Ubiquinone and other terpenoid-quinone biosynthesis in Prevotella stercorea DSM 18206
Subsystem of AGORA 1.03 Prevotella stercorea DSM 18206, a genome-scale metabolic model of Prevotella stercorea DSM 18206. It holds 15 reactions and 7 genes.

- 2-Demethylmenaquinone 8 + S-Adenosyl-L-methionine <-> S-Adenosyl-L-homocysteine + H+ + Menaquinone 8 in the cytosol. S-adenosylmethione:2-demthylmenaquinone methyltransferase (menaquinone 8), encoded by g.23116.CDS.693 or g.23116.CDS.1647.
- S-Adenosyl-L-methionine + Demethylphylloquinone <-> S-Adenosyl-L-homocysteine + H+ + phylloquinone in the cytosol. 2-heptaprenyl-1,4-naphthoquinone methyltransferase (EC 2.1.1.163), encoded by g.23116.CDS.693 or g.23116.CDS.1647.
- 4-hydroxybenzoate + all-trans-Octaprenyl diphosphate -> 3-Octaprenyl-4-hydroxybenzoate + Diphosphate in the cytosol. Hydroxybenzoate octaprenyltransferase (EC 2.5.1.39), no gene assigned.
- 3-Octaprenyl-4-hydroxybenzoate + H+ -> 2-Octaprenylphenol + CO2 in the cytosol. Octaprenyl-hydroxybenzoate decarboxylase (EC 4.1.1.98), no gene assigned.
- 2-Octaprenylphenol + 2 ATP + 3 H2O + NAD+ -> 2-Octaprenyl-6-hydroxyphenol + 2 ADP + 3 H+ + NADH + 2 phosphate in the cytosol. 2-Octaprenylphenol hydroxylase (anaerobic), no gene assigned.
- 2-Octaprenyl-6-hydroxyphenol + S-Adenosyl-L-methionine -> 2-Octaprenyl-6-methoxyphenol + S-Adenosyl-L-homocysteine + H+ in the cytosol. 2-octaprenyl-6-hydroxyphenol methylase (EC 2.1.1.222), no gene assigned.
- 2-Octaprenyl-6-methoxyphenol + 2 ATP + 3 H2O + NAD+ -> 2-Octaprenyl-6-methoxy-1,4-benzoquinol + 2 ADP + 3 H+ + NADH + 2 phosphate in the cytosol. 2-octaprenyl-6-methoxyphenol hydroxylase (anaerobic), no gene assigned.
- 2-Octaprenyl-6-methoxy-1,4-benzoquinol + S-Adenosyl-L-methionine -> 2-Octaprenyl-3-methyl-6-methoxy- 1,4-benzoquinol + S-Adenosyl-L-homocysteine + H+ in the cytosol. 2-Octaprenyl-6-methoxy-benzoquinol methylase (EC 2.1.1.201), no gene assigned.
- 2-Octaprenyl-3-methyl-6-methoxy- 1,4-benzoquinol + 2 ATP + 3 H2O + NAD+ -> 2-Octaprenyl-3-methyl-5-hydroxy-6-methoxy-1,4-benzoquinol + 2 ADP + 3 H+ + NADH + 2 phosphate in the cytosol. 2-Octaprenyl-3-methyl-6-methoxy-1,4-benzoquinol hydroxylase (anaerobic), no gene assigned.
- 2-Octaprenyl-3-methyl-5-hydroxy-6-methoxy-1,4-benzoquinol + S-Adenosyl-L-methionine -> S-Adenosyl-L-homocysteine + H+ + Ubiquinol-8 in the cytosol. 3-Dimethylubiquinonol 3-methyltransferase (EC 2.1.1.64), no gene assigned.
- chorismate <-> Isochorismate in the cytosol. isochorismate synthase (EC 5.4.4.2), encoded by g.23116.CDS.143 or g.23116.CDS.143.
- 2-Oxoglutarate + H+ + Isochorismate -> 2-Succinyl-5-enolpyruvyl-6-hydroxy-3-cyclohexene-1-carboxylate + CO2 in the cytosol. 2-succinyl-5-enolpyruvyl-6-hydroxy-3-cyclohexene-1-carboxylic-acid synthase, encoded by g.23116.CDS.114.
- 2-Succinyl-6-hydroxy-2,4-cyclohexadiene-1-carboxylate -> H2O + o-Succinylbenzoate in the cytosol. O-succinylbenzoate-CoA synthase (EC 4.2.1.113), encoded by g.23116.CDS.1367.
- ATP + CoA + o-Succinylbenzoate -> AMP + Diphosphate + O-Succinylbenzoyl-CoA in the cytosol. o-succinylbenzoate-CoA ligase (EC 6.2.1.26), encoded by g.23116.CDS.897.
- O-Succinylbenzoyl-CoA -> CoA + 1,4-Dihydroxy-2-naphthoate in the cytosol. naphthoate synthase (EC 4.1.3.36), encoded by g.23116.CDS.2219.